Exchange and demand reactions in an organism or community that the file does not name
Subsystem of SRR9206471.asm1 (Gibbons-Lab/2021_microbiome_course_data), a genome-scale metabolic model of an organism or community that the file does not name. It holds 249 reactions.

Boundary reactions, cytosol, leaves the system: P-Cresol; 4-Hydroxy-benzyl alcohol; S-Adenosyl-4-methylthio-2-oxobutanoate; Siroheme.
Boundary reactions, extracellular space, both ways: (S)-Propane-1,2-diol; 1,4-alpha-D-glucan; 2,5-diketo-D-gluconate; 2-Aminoethylphosphonate; N 2 methyl 3 5 dinitrophenyl 4 methyl 3 5 dinitroaniline; 2 methylpropanoic acid; 2-Phosphoglycolate; N N bis 3 5 dinitrotolyl amine; 3 AMP; 3 CMP; 3-Methylbutanoic acid; 3 methylbutanoic acid; 3 UMP; 4-Aminobutanal; 4-Amino-5-hydroxymethyl-2-methylpyrimidine; 4-Hydroxyphenylacetate; Trans 4 Hydroxy L proline; 4 Oxopentanoate; 5-Dehydro-D-gluconate; 5'-deoxyribose; 5-Methylthio-D-ribose; L-alanine-D-glutamate; L-alanine-L-glutamate; Alpha L Arabinan; L-Cysteate; 3 hydroxyheptanoic acid; 3 Hydroxy 7 phenylheptanoic acid; 3 Hydroxy 6 phenylhexanoic acid; 3 Hydroxy 8 phenyloctanoic acid; 3 Hydroxy 5 phenylpentanoic acic; 4-aminobenzoate-glutamate; L Arabinitol; Acetaldehyde; N-Acetyl-L-glutamate; R Acetoin; Acetamide; Adenine; Ala L asp L; Ala L glu L; Ala-L-Thr-L; L-Alanine; Ala-Gln; Ala-His; Ala-Leu; L-alanylglycine; Alginate 5 units of D mannuronate completelly acetylated; AMP; N-Acetyl-D-glucosamine(anhydrous)N-Acetylmuramic acid; L-Arabinose; Alpha-L-Arabinan (3 subunits); L-Arginine; L-Asparagine; Arsenite; Arsenate; L-Aspartate; Biotin; Butyrate (n-C4:0); Benzoate; Calcium; L-Carnosine; Cellobiose; Cys Gly; Choline; Choline sulfate; Citrate; Chloride; Carboxymycobactin T (R=8 carbon, final carbon is carboxyl group); CMP; CO2; Carbon monoxide; Co2+; L-Carnitine; Copper; L-Cysteine; 2,3-dihydroxybenzoate; DAMP; Decanoate (n-C10:0); DCMP; DGMP; DIMP C10H12N4O7P; Deoxyribose; DTMP; DUMP; 1-deoxy-D-xylulose; Enterochelin; Formaldehyde; Iron(III) chelated carboxymycobactin T (R=8 carbon, final carbon is carboxyl group); Fe2+; Iron (Fe3+); Fe(III)dicitrate; 2-3-dihydroxybenzoylserine trimer-Fe-III; Ferrypyoverdine P putida KT2440 specific; Fe-enterobactin; Folate; D-Fructose; L-Fucose; Fumarate; Sn-Glycero-3-phosphoethanolamine; Beta D-Galactose; D-Galactose; D-Galactarate; D Galactarate; Galactitol; D-Galacturonate; D-Glucose; D-Glucuronate; L-Glutamine; L-Glutamate; Beta-1,3/1,4-glucan (Barley, n=4, Glc beta1->3,4 Glc); Beta-1,3/1,4-glucan (Barley, n=6, Glc beta1->3,4 Glc); Gly asn L; Gly asp L; Gly-Cys; Glycine; Gly-Gln; Gly glu L; Gly-Leu; Gly-Met; Gly-Phe; Gly pro L C7H12N2O3; Gly-Tyr; D-Glyceraldehyde; Glycine betaine; Glycerol; Glycolate; Glycine-glycine-glutamine tripeptide; GMP; Reduced glutathione; Guanine; H2O; Hydrogen sulfide; H+; Bicarbonate; L-Histidine; Heptanoate; Hexanoate (n-C6:0); Hypoxanthine; Isobutanol; L-Isoleucine; IMP; Indole; Myo-Inositol; Iron bound extracellular staphyloferrin A; Iron bound extracellular staphyloferrin B; Potassium; D-Lactate; L-Lactate; Lactose; L-Leucine; Laminaribiose.
Boundary reactions, extracellular space, both ways: L-Lysine; Lysine-glutamine-glycine tripeptide; L-Lyxose; M-Xylene; D-Malate; L-Malate; Maltose; Maltohexaose; Maltotriose; D-Mannose; Mannotetraose; Methanol; Met L ala L C8H16N2O3S; D-Methionine; L-Methionine; L methionine R oxide; L Methionine S oxide; Magnesium; Manganese; Molybdate; Methanesulfonate; Nitrous oxide; Nicotinamide; Ammonium; Nitrate; Nitric oxide; O2; Octadecenoate (n-C18:1); Octanoate (n-C8:0); Ornithine; Oxalate; P-methyltoluene; Phenylacetaldehyde; Phenylethyl alcohol; Phenethylamine; L-Phenylalanine; 7 Phenylheptanoic acid; 6 Phenylhexanoic acid; Protoheme; 8 Phenyloctanoic acid; 5 phenylvaleric acid; Phosphate; Pimelate; Propanoyl phosphate; Diphosphate; L-Proline; L-Prolinylglycine; Pentanoate; Putrescine; Pyoverdine P putida specific; Raffinose; D-Ribose; L-Rhamnose; Sulfur; Salicylate; Salmochelin-S4; Salmochelin-S4-Fe-III; D-Sorbitol; Selenate; L-Serine; Serine-glutamine-glycine tripeptide; Siroheme; Selenite; Sulfite; Sulfate; Spermidine; Staphyloferrin A; Staphyloferrin B; Succinate; Sucrose; D-tartrate; Taurine; Thiamin; L-Threonine; Thymine; 2 4 6 Trinitrotoluene; Toluene; Trehalose; L-Tryptophan; Thiosulfate; L-Tyrosine; UDP-N-acetyl-D-glucosamine; Undecaprenyl diphosphate; Undecaprenyl phosphate; Uracil; Urate; Urea; L-Valine; Xanthine; Xanthosine 5'-phosphate; Xylotriose; D-Xylose; Xylan (4 backbone units, 1 glcur side chain); Xylobiose; Zinc.